glutaminebiosynthesis in an organism or community that the file does not name
Subsystem of PlantCoreMetabolism v2.0.0 (cropsinsilico/tissue-specific-FBA-models), a genome-scale metabolic model of an organism or community that the file does not name. It holds 3 reactions.

reaction | equation | compartment | EC | gene rule | PMID
GLUTAMINESYN_RXN_c: GLUTAMINESYN-RXN:Glutamate--ammonia ligase | 0.35 aATP + L-Glutamate + NH3 + 0.65 ATP → L-Glutamine + 0.3 aPi + 0.55 H+ + 0.7 Pi + 0.5 ADP + 0.5 aADP | cytoplasm | 6.3.1.2 | - | -
GLUTAMINESYN_RXN_m: GLUTAMINESYN-RXN:Glutamate--ammonia ligase | 0.1 aATP + L-Glutamate + 0.9 ATP + NH3 → 0.9 H+ + 0.2 aADP + 0.8 ADP + L-Glutamine + Pi | mitochondrion | 6.3.1.2 | - | -
GLUTAMINESYN_RXN_p: GLUTAMINESYN-RXN:Glutamate--ammonia ligase | NH3 + 0.1 aATP + L-Glutamate + 0.9 ATP → L-Glutamine + 0.2 aADP + 0.8 ADP + 0.9 H+ + Pi | plastid | 6.3.1.2 | - | -